Lactobacillus antri DSM 16041 (Tjmoutinho/Lactobacillus): Thiamine metabolism
Organism: Limosilactobacillus antri DSM 16041
8 reactions and 11 genes.
The model file names no subsystems; reactions are grouped by the subsystem or pathway that their identifiers have in BiGG, VMH, KEGG or MetaCyc, so a group may be only a fragment of its pathway.

- ATP + Thiamin <=> AMP + TPP + H+ in the cytosol. ATP:thiamine diphosphotransferase (EC 2.7.6.2), encoded by 525309_._8_._peg_._1477.
- ATP + H+ + Thiamine phosphate <=> ADP + TPP in the cytosol. ATP:thiamin-phosphate phosphotransferase (EC 2.7.4.16), encoded by 525309_._8_._peg_._1560.
- H2O + Thiamin => H+ + Toxopyrimidine + 4-Methyl-5--2-hydroxyethyl-thiazole in the cytosol. Thiamin hydrolase (EC 3.5.99.2), encoded by 525309_._8_._peg_._427 or 525309_._8_._peg_._718.
- ATP + Toxopyrimidine <=> ADP + H+ + 4-Amino-5-phosphomethyl-2-methylpyrimidine in the cytosol. ATP:4-amino-5-hydroxymethyl-2-methylpyrimidine 5-phosphotransferase (EC 2.7.1.49), encoded by 525309_._8_._peg_._1456 or 525309_._8_._peg_._461.
- ATP + H+ + 4-Amino-5-phosphomethyl-2-methylpyrimidine <=> ADP + 4-Amino-2-methyl-5-diphosphomethylpyrimidine in the cytosol. ATP:4-amino-2-methyl-5-phosphomethylpyrimidine phosphotransferase (EC 2.7.4.7), encoded by 525309_._8_._peg_._1456 or 525309_._8_._peg_._461.
- 4-Methyl-5--2-phosphoethyl-thiazole + 4-Amino-2-methyl-5-diphosphomethylpyrimidine <=> PPi + Thiamine phosphate in the cytosol. 2-methyl-4-amino-5-hydroxymethylpyrimidine-diphosphate:4-methyl-5-(2-phosphoethyl)-thiazole 2-methyl-4-aminopyridine-5-methenyltransferase (EC 2.5.1.3), encoded by 525309_._8_._peg_._1457 or 525309_._8_._peg_._460.
- ATP + 4-Methyl-5--2-hydroxyethyl-thiazole <=> ADP + H+ + 4-Methyl-5--2-phosphoethyl-thiazole in the cytosol. ATP:4-methyl-5-(2-hydroxyethyl)-thiazole 2-phosphotransferase (EC 2.7.1.50), encoded by 525309_._8_._peg_._1455 or 525309_._8_._peg_._462.
- Pyruvate + H+ + Glyceraldehyde3-phosphate => CO2 + 1-deoxy-D-xylulose5-phosphate in the cytosol. 1-Deoxy-D-xylulose-5-phosphate pyruvate-lyase (carboxylating) (EC 2.2.1.7), encoded by 525309_._8_._peg_._1006.

Genes: 525309_._8_._peg_._1457, 525309_._8_._peg_._460, 525309_._8_._peg_._1456, 525309_._8_._peg_._461, 525309_._8_._peg_._1477, 525309_._8_._peg_._427, 525309_._8_._peg_._718, 525309_._8_._peg_._1006, 525309_._8_._peg_._1455, 525309_._8_._peg_._462, 525309_._8_._peg_._1560